46679.0 (lanl/friendlyNets): Fatty acid elongation
Organism: Pseudomonas mucidolens
15 reactions and 11 genes.
The model file names no subsystems; reactions are grouped by the subsystem or pathway that their identifiers have in BiGG, VMH, KEGG or MetaCyc, so a group may be only a fragment of its pathway.

reaction | equation | compartment | EC | gene rule | PMID
Hexanoyl-CoA:acetyl-CoA C-acyltransferase | Hexanoyl-CoA + Acetyl-CoA <-> 3-Oxooctanoyl-CoA + CoA | cytosol | 2.3.1.16 | SDV00000.1 or SDV01049.1 or SDU99529.1 or SDV05862.1 or SDU96052.1 | -
(S)-Hydroxydecanoyl-CoA hydro-lyase | (S)-Hydroxydecanoyl-CoA <-> (2E)-Decenoyl-CoA + H2O | cytosol | 4.2.1.17, 4.2.1.74 | SDU96039.1 or SDU84343.1 or SDV00011.1 or SDV01043.1 | -
(S)-3-Hydroxydodecanoyl-CoA hydro-lyase | (S)-3-Hydroxydodecanoyl-CoA <-> H2O + (2E)-Dodecenoyl-CoA | cytosol | 4.2.1.17, 4.2.1.74 | SDU96039.1 or SDU84343.1 or SDV00011.1 or SDV01043.1 | -
(S)-3-Hydroxyhexadecanoyl-CoA hydro-lyase | (S)-3-Hydroxyhexadecanoyl-CoA <-> (2E)-Hexadecenoyl-CoA + H2O | cytosol | 4.2.1.17, 4.2.1.74 | SDU96039.1 or SDU84343.1 or SDV00011.1 or SDV01043.1 | -
Octanoyl-CoA:acetyl-CoA C-acyltransferase | Acetyl-CoA + Octanoyl-CoA <-> 3-Oxodecanoyl-CoA + CoA | cytosol | 2.3.1.16 | SDV00000.1 or SDV01049.1 or SDU99529.1 or SDV05862.1 or SDU96052.1 or SDV00000.1 or SDV01049.1 or SDU99529.1 or SDV05862.1 or SDU96052.1 | -
myristoyl-CoA:acetylCoA C-myristoyltransferase | Acetyl-CoA + Myristoyl-CoA <-> 3-Oxopalmitoyl-CoA + CoA | cytosol | 2.3.1.155, 2.3.1.16 | SDV00000.1 or SDV01049.1 or SDU99529.1 or SDV05862.1 or SDU96052.1 | -
(S)-Hydroxyoctanoyl-CoA hydro-lyase | (S)-Hydroxyoctanoyl-CoA <-> H2O + (2E)-Octenoyl-CoA | cytosol | 4.2.1.17, 4.2.1.74 | SDU96039.1 or SDU84343.1 or SDV00011.1 or SDV01043.1 | -
Decanoyl-CoA:acetyl-CoA C-acyltransferase | Acetyl-CoA + Decanoyl-CoA <-> 3-Oxododecanoyl-CoA + CoA | cytosol | 2.3.1.16 | SDV00000.1 or SDV01049.1 or SDU99529.1 or SDV05862.1 or SDU96052.1 or SDV00000.1 or SDV01049.1 or SDU99529.1 or SDV05862.1 or SDU96052.1 | -
(S)-Hydroxyhexanoyl-CoA:NAD+ oxidoreductase | (S)-Hydroxyhexanoyl-CoA + NAD <-> 3-Oxohexanoyl-CoA + NADH + H+ | cytosol | 1.1.1.211, 1.1.1.35 | SDV00011.1 or SDV01043.1 | -
butanoyl-CoA:acetyl-CoA C-butanoyltransferase | Acetyl-CoA + Butyryl-CoA <-> CoA + 3-Oxohexanoyl-CoA | cytosol | 2.3.1.16, 2.3.1.9 | SDV00000.1 or SDV01049.1 or SDU99529.1 or SDV05862.1 or SDU96052.1 or SDU90220.1 or SDV01049.1 or SDU99529.1 or SDU96052.1 | -
Palmitoyl-CoA hydrolase | H2O + Palmitoyl-CoA -> CoA + H+ + Palmitate | cytosol | 3.1.2.2, 3.1.2.22 | SDV12344.1 | -
(S)-3-Hydroxytetradecanoyl-CoA hydro-lyase | (S)-3-Hydroxytetradecanoyl-CoA <-> H2O + (2E)-Tetradecenoyl-CoA | cytosol | 4.2.1.17, 4.2.1.74 | SDU96039.1 or SDU84343.1 or SDV00011.1 or SDV01043.1 | -
(S)-Hydroxyhexanoyl-CoA hydro-lyase | (S)-Hydroxyhexanoyl-CoA <-> H2O + (2E)-Hexenoyl-CoA | cytosol | 4.2.1.-, 4.2.1.17, 4.2.1.74 | SDU96039.1 or SDU84343.1 or SDV00011.1 or SDV01043.1 | -
Lauroyl-CoA:acetyl-CoA C-acyltransferase | Acetyl-CoA + Lauroyl-CoA <-> 3-Oxotetradecanoyl-CoA + CoA | cytosol | 2.3.1.16 | SDV00000.1 or SDV01049.1 or SDU99529.1 or SDV05862.1 or SDU96052.1 or SDV00000.1 or SDV01049.1 or SDU99529.1 or SDV05862.1 or SDU96052.1 | -
(S)-3-Hydroxytetradecanoyl-CoA:NAD+ oxidoreductase | NAD + (S)-3-Hydroxytetradecanoyl-CoA -> NADH + H+ + 3-Oxotetradecanoyl-CoA | cytosol | 1.1.1.211, 1.1.1.35 | - | -

Genes: SDV00000.1, SDV01049.1, SDU99529.1, SDV05862.1, SDU96052.1, SDU96039.1, SDU84343.1, SDV00011.1, SDV01043.1, SDV12344.1, SDU90220.1